Biotin metabolism in Amphibacillus xylanus (strain ATCC 51415 / DSM 6626 / JCM 7361 / LMG 17667 / NBRC 15112 / Ep01)
Subsystem of Path2Models BMID000000142278, a genome-scale metabolic model of Amphibacillus xylanus (strain ATCC 51415 / DSM 6626 / JCM 7361 / LMG 17667 / NBRC 15112 / Ep01). It holds 10 reactions and 6 genes.
The model assigns no subsystems; reactions are grouped by the KEGG pathway of their KEGG reaction, so a group may be only a fragment of its pathway. Arrows are two-way because the pipeline did not curate directions.

1. Biotinyl-5'-AMP:apo-[carboxylase] ligase (AMP-forming) (MNXR48741_i), EC 6.3.4.10, 6.3.4.11, 6.3.4.15, 6.3.4.9
   H(+) + AMP + Holo-[carboxylase] <=> biotinyl-5'-AMP + Apo-[carboxylase]  (intracellular)
   Genes: AXY_12590

2. biotin:CoA ligase (AMP-forming) (MNXR934_i), EC 6.2.1.11, 6.3.4.10, 6.3.4.11, 6.3.4.15, 6.3.4.9
   H(+) + ATP + biotin <=> diphosphate(3-) + biotinyl-5'-AMP  (intracellular)
   Genes: AXY_12590

3. 3-hydroxyglutaryl-[acp]-methyl-ester:NADP+ oxidoreductase (MNXR61368_i), EC 1.1.1.100
   H(+) + NADPH + 3-Ketoglutaryl-[acp] methyl ester <=> NADP(+) + 3-Hydroxyglutaryl-[acp] methyl ester  (intracellular)
   Genes: AXY_15320 or AXY_22210

4. 3-hydroxyglutaryl-[acp]-methyl-ester hydro-lyase (MNXR61369_i), EC 4.2.1.59
   H2O + Enoylglutaryl-[acp] methyl ester <=> 3-Hydroxyglutaryl-[acp] methyl ester  (intracellular)
   Genes: AXY_20360

5. glutaryl-[acp]-methyl-ester:NADP+ oxidoreductase (MNXR61370_i), EC 1.3.1.10
   H(+) + NADPH + Enoylglutaryl-[acp] methyl ester <=> NADP(+) + Glutaryl-[acp] methyl ester  (intracellular)
   Genes: AXY_17770

6. glutaryl-[acp]-methyl-ester:malonyl-[acyl-carrier protein] C-acyltransferase (decarboxylating) (MNXR61371_i), EC 2.3.1.179, 2.3.1.41
   CO(2) + holo-[acyl-carrier protein] + 3-Ketopimeloyl-[acp] methyl ester <=> carboxyacetyl-[acyl-carrier protein] + Glutaryl-[acp] methyl ester  (intracellular)
   Genes: AXY_18030

7. malonyl-[acyl-carrier protein]-methyl-ester:malonyl-[acyl-carrier protein] C-acyltransferase (MNXR61367_i), EC 2.3.1.179, 2.3.1.41
   CO(2) + holo-[acyl-carrier protein] + 3-Ketoglutaryl-[acp] methyl ester <=> carboxyacetyl-[acyl-carrier protein] + Malonyl-[acp] methyl ester  (intracellular)
   Genes: AXY_18030

8. 3-hydroxypimeloyl-[acp]-methyl-ester:NADP+ oxidoreductase (MNXR61372_i), EC 1.1.1.100
   H(+) + NADPH + 3-Ketopimeloyl-[acp] methyl ester <=> NADP(+) + 3-Hydroxypimeloyl-[acp] methyl ester  (intracellular)
   Genes: AXY_15320 or AXY_22210

9. 3-hydroxypimeloyl-[acp]-methyl-ester hydro-lyase (MNXR61373_i), EC 4.2.1.59
   H2O + Enoylpimeloyl-[acp] methyl ester <=> 3-Hydroxypimeloyl-[acp] methyl ester  (intracellular)
   Genes: AXY_20360

10. pimelyl-[acyl-carrier protein]-methyl-ester:NADP+ oxidoreductase (MNXR61374_i), EC 1.3.1.10
   H(+) + NADPH + Enoylpimeloyl-[acp] methyl ester <=> Pimelyl-[acyl-carrier protein] methyl ester + NADP(+)  (intracellular)
   Genes: AXY_17770